Oscillatoria_nigro-viridis_PCC_7112_net_KBase_model (jackmeersman/ComputationalBiologyResearch): Fatty acid biosynthesis
Organism: an organism or community that the file does not name
30 reactions and 42 genes.
The model file names no subsystems; reactions are grouped by the subsystem or pathway that their identifiers have in BiGG, VMH, KEGG or MetaCyc, so a group may be only a fragment of its pathway.

1. Decanoyl acyl carrier protein malonyl CoA C acyltransferasedecarboxylating oxoacyl and enoyl reducing, EC 1.3.1.9, 2.3.1.86
   NADH + 2 H+ + (2E)-Decenoyl-[acp] → NAD + Decanoyl-ACP  (cytosol_0)
   Genes: kb|g.26006.CDS.6031

2. Decanoyl acyl carrier protein malonyl acyl carrier protein C acyltransferase decarboxylating, EC 2.3.1.179, 2.3.1.180, 2.3.1.41
   Decanoyl-ACP + Malonyl-acyl-carrierprotein- → CO2 + 3-oxododecanoyl-acp + ACP  (cytosol_0)
   Genes: ((kb|g.26006.CDS.646 or kb|g.26006.CDS.1080 or kb|g.26006.CDS.713) and (kb|g.26006.CDS.1111 or kb|g.26006.CDS.2428)) or ((kb|g.26006.CDS.4800))

3. (3R)-3-Hydroxydodecanoyl-[acyl-carrier-protein]:NADP+ oxidoreductase, EC 1.1.1.100, 2.3.1.85, 2.3.1.86
   NADP + D-3-Hydroxydodecanoyl-[acp] ⇌ NADPH + 3-oxododecanoyl-acp  (cytosol_0)
   Genes: kb|g.26006.CDS.6887 or kb|g.26006.CDS.7196 or kb|g.26006.CDS.3857 or kb|g.26006.CDS.3184 or kb|g.26006.CDS.5566 or kb|g.26006.CDS.716 or kb|g.26006.CDS.2721 or kb|g.26006.CDS.3050 or kb|g.26006.CDS.4741 or kb|g.26006.CDS.7004 or kb|g.26006.CDS.7429

4. Acyl carrier protein acetyltransferase
   CoA + H+ + hexadecanoyl-acp ⇌ Palmitoyl-CoA + ACP  (cytosol_0)
   Genes: kb|g.26006.CDS.4323 or kb|g.26006.CDS.1472

5. Malonyl CoA acyl carrier protein S malonyltransferase, EC 2.3.1.39, 2.3.1.85, 2.3.1.86
   H+ + Malonyl-CoA + ACP ⇌ CoA + Malonyl-acyl-carrierprotein-  (cytosol_0)
   Genes: kb|g.26006.CDS.1472 or kb|g.26006.CDS.4323

6. butyryl acyl carrier protein malonyl acyl carrier protein C acyltransferase decarboxylating, EC 2.3.1.179, 2.3.1.180, 2.3.1.41
   Butyryl-ACP + Malonyl-acyl-carrierprotein- → CO2 + 3-Oxohexanoyl-[acp] + ACP  (cytosol_0)
   Genes: ((kb|g.26006.CDS.646 or kb|g.26006.CDS.1080 or kb|g.26006.CDS.713) and (kb|g.26006.CDS.1111 or kb|g.26006.CDS.2428)) or ((kb|g.26006.CDS.4800))

7. (3R)-3-Hydroxyhexanoyl-[acyl-carrier-protein]:NADP+ oxidoreductase, EC 1.1.1.100, 2.3.1.85, 2.3.1.86
   NADP + D-3-Hydroxyhexanoyl-[acp] ⇌ NADPH + 3-Oxohexanoyl-[acp]  (cytosol_0)
   Genes: kb|g.26006.CDS.5566 or kb|g.26006.CDS.3857 or kb|g.26006.CDS.3184 or kb|g.26006.CDS.6887 or kb|g.26006.CDS.7196 or kb|g.26006.CDS.7429 or kb|g.26006.CDS.7004 or kb|g.26006.CDS.4741 or kb|g.26006.CDS.3050 or kb|g.26006.CDS.716 or kb|g.26006.CDS.2721

8. fatty-acyl-ACP hydrolase, EC 3.1.2.-, 3.1.2.14
   H2O + Octanoyl-ACP ⇌ H+ + octanoate + ACP  (cytosol_0)
   Genes: kb|g.26006.CDS.4855

9. acetyl-CoA:[acyl-carrier-protein] S-acetyltransferase, EC 2.3.1.179, 2.3.1.180, 2.3.1.38
   Acetyl-CoA + ACP ⇌ CoA + Acetyl-ACP  (cytosol_0)
   Genes: (kb|g.26006.CDS.646 or kb|g.26006.CDS.1080 or kb|g.26006.CDS.713) and (kb|g.26006.CDS.1111 or kb|g.26006.CDS.2428)

10. Acyl acyl carrier protein malonyl acyl carrier protein C acyltransferase decarboxylating, EC 2.3.1.179, 2.3.1.180, 2.3.1.41
   Malonyl-acyl-carrierprotein- + Acetyl-ACP → CO2 + Acetoacetyl-ACP + ACP  (cytosol_0)
   Genes: ((kb|g.26006.CDS.646 or kb|g.26006.CDS.1080 or kb|g.26006.CDS.713) and (kb|g.26006.CDS.1111 or kb|g.26006.CDS.2428)) or ((kb|g.26006.CDS.4800))

11. (3R)-3-Hydroxybutanoyl-[acyl-carrier protein]:NADP+ oxidoreductase, EC 1.1.1.100, 2.3.1.85, 2.3.1.86
   NADP + (R)-3-Hydroxybutanoyl-[acyl-carrier protein] ⇌ NADPH + Acetoacetyl-ACP  (cytosol_0)
   Genes: kb|g.26006.CDS.3050 or kb|g.26006.CDS.716 or kb|g.26006.CDS.2721 or kb|g.26006.CDS.7429 or kb|g.26006.CDS.7004 or kb|g.26006.CDS.4741 or kb|g.26006.CDS.6887 or kb|g.26006.CDS.7196 or kb|g.26006.CDS.5566 or kb|g.26006.CDS.3857 or kb|g.26006.CDS.3184

12. fatty-acyl-ACP hydrolase, EC 3.1.2.-, 3.1.2.14
   H2O + Decanoyl-ACP ⇌ H+ + Decanoate + ACP  (cytosol_0)
   Genes: kb|g.26006.CDS.4855

13. hexanoyl acyl carrier protein malonyl acyl carrier protein C acyltransferase decarboxylating, EC 2.3.1.179, 2.3.1.180, 2.3.1.41
   H+ + Hexanoyl-ACP + Malonyl-acyl-carrierprotein- → CO2 + 3-oxooctanoyl-acp + ACP  (cytosol_0)
   Genes: ((kb|g.26006.CDS.713 or kb|g.26006.CDS.1080 or kb|g.26006.CDS.646) and (kb|g.26006.CDS.1111 or kb|g.26006.CDS.2428)) or ((kb|g.26006.CDS.4800))

14. (3R)-3-Hydroxyoctanoyl-[acyl-carrier-protein]:NADP+ oxidoreductase, EC 1.1.1.100, 2.3.1.85, 2.3.1.86
   NADP + (R)-3-Hydroxyoctanoyl-[acyl-carrier protein] ⇌ NADPH + H+ + 3-oxooctanoyl-acp  (cytosol_0)
   Genes: kb|g.26006.CDS.7004 or kb|g.26006.CDS.7429 or kb|g.26006.CDS.4741 or kb|g.26006.CDS.3050 or kb|g.26006.CDS.716 or kb|g.26006.CDS.2721 or kb|g.26006.CDS.5566 or kb|g.26006.CDS.3857 or kb|g.26006.CDS.3184 or kb|g.26006.CDS.6887 or kb|g.26006.CDS.7196

15. dodecanoyl acyl carrier protein malonyl acyl carrier protein C acyltransferase decarboxylating, EC 2.3.1.179, 2.3.1.180, 2.3.1.41
   Dodecanoyl-ACP + Malonyl-acyl-carrierprotein- → CO2 + 3-oxotetradecanoyl-acp + ACP  (cytosol_0)
   Genes: ((kb|g.26006.CDS.1080 or kb|g.26006.CDS.713 or kb|g.26006.CDS.646) and (kb|g.26006.CDS.2428 or kb|g.26006.CDS.1111)) or ((kb|g.26006.CDS.4800))

16. 3R 3 Hydroxytetradecanoyl acyl carrier protein NADP oxidoreductase, EC 1.1.1.100, 2.3.1.85, 2.3.1.86
   NADP + HMA ⇌ NADPH + 3-oxotetradecanoyl-acp  (cytosol_0)
   Genes: kb|g.26006.CDS.7196 or kb|g.26006.CDS.6887 or kb|g.26006.CDS.3184 or kb|g.26006.CDS.3857 or kb|g.26006.CDS.5566 or kb|g.26006.CDS.2721 or kb|g.26006.CDS.716 or kb|g.26006.CDS.3050 or kb|g.26006.CDS.4741 or kb|g.26006.CDS.7004 or kb|g.26006.CDS.7429

17. Tetradecanoyl acyl carrier protein malonyl acyl carrier protein C acyltransferase decarboxylating, EC 2.3.1.179, 2.3.1.180, 2.3.1.41
   Myristoyl-ACP + Malonyl-acyl-carrierprotein- → CO2 + 3-oxohexadecanoyl-acp + ACP  (cytosol_0)
   Genes: ((kb|g.26006.CDS.1080 or kb|g.26006.CDS.713 or kb|g.26006.CDS.646) and (kb|g.26006.CDS.1111 or kb|g.26006.CDS.2428)) or ((kb|g.26006.CDS.4800))

18. (3R)-3-Hydroxypalmitoyl-[acyl-carrier-protein]:NADP+ oxidoreductase, EC 1.1.1.100, 2.3.1.85, 2.3.1.86
   NADP + R-3-hydroxypalmitoyl-acyl-carrierprotein- ⇌ NADPH + 3-oxohexadecanoyl-acp  (cytosol_0)
   Genes: kb|g.26006.CDS.4741 or kb|g.26006.CDS.7429 or kb|g.26006.CDS.7004 or kb|g.26006.CDS.716 or kb|g.26006.CDS.2721 or kb|g.26006.CDS.3050 or kb|g.26006.CDS.3857 or kb|g.26006.CDS.3184 or kb|g.26006.CDS.5566 or kb|g.26006.CDS.6887 or kb|g.26006.CDS.7196

19. Octanoyl acyl carrier protein malonyl acyl carrier protein C acyltransferase decarboxylating, EC 2.3.1.179, 2.3.1.180, 2.3.1.41
   Octanoyl-ACP + Malonyl-acyl-carrierprotein- → CO2 + 3-oxodecanoyl-acp + ACP  (cytosol_0)
   Genes: ((kb|g.26006.CDS.1080 or kb|g.26006.CDS.713 or kb|g.26006.CDS.646) and (kb|g.26006.CDS.1111 or kb|g.26006.CDS.2428)) or ((kb|g.26006.CDS.4800))

20. (3R)-3-Hydroxydecanoyl-[acyl-carrier-protein]:NADP+ oxidoreductase, EC 1.1.1.100, 2.3.1.85, 2.3.1.86
   NADP + (R)-3-Hydroxydecanoyl-[acyl-carrier protein] ⇌ NADPH + H+ + 3-oxodecanoyl-acp  (cytosol_0)
   Genes: kb|g.26006.CDS.6887 or kb|g.26006.CDS.7196 or kb|g.26006.CDS.5566 or kb|g.26006.CDS.3857 or kb|g.26006.CDS.3184 or kb|g.26006.CDS.3050 or kb|g.26006.CDS.716 or kb|g.26006.CDS.2721 or kb|g.26006.CDS.7004 or kb|g.26006.CDS.7429 or kb|g.26006.CDS.4741

21. Butyryl acyl carrier protein malonyl CoA C acyltransferasedecarboxylating oxoacyl and enoyl reducing, EC 1.3.1.9, 2.3.1.86
   NADH + 2 H+ + But-2-enoyl-[acyl-carrier protein] → NAD + Butyryl-ACP  (cytosol_0)
   Genes: kb|g.26006.CDS.6031

22. rxn07579, EC 1.3.1.-, 1.3.1.9
   NADH + H+ + (2E)-Octadecenoyl-[acp] ⇌ NAD + Stearoyl-[acyl-carrier protein]  (cytosol_0)
   Genes: kb|g.26006.CDS.6031

23. Octanoyl acyl carrier protein malonyl CoA C acyltransferasedecarboxylating oxoacyl and enoyl reducing, EC 1.3.1.9, 2.3.1.86
   NADH + H+ + (2E)-Octenoyl-[acp] → NAD + Octanoyl-ACP  (cytosol_0)
   Genes: kb|g.26006.CDS.6031

24. Palmitate:CoA ligase (AMP-forming), EC 6.2.1.3
   ATP + CoA + Palmitate → PPi + AMP + H+ + Palmitoyl-CoA  (cytosol_0)
   Genes: kb|g.26006.CDS.2173 or kb|g.26006.CDS.1843 or kb|g.26006.CDS.6545 or kb|g.26006.CDS.6920 or kb|g.26006.CDS.6667 or kb|g.26006.CDS.686 or kb|g.26006.CDS.6358 or kb|g.26006.CDS.1628 or kb|g.26006.CDS.1416 or kb|g.26006.CDS.1057 or kb|g.26006.CDS.6630 or kb|g.26006.CDS.4361 or kb|g.26006.CDS.1611 or kb|g.26006.CDS.6490 or kb|g.26006.CDS.6860 or kb|g.26006.CDS.7400 or kb|g.26006.CDS.5478 or kb|g.26006.CDS.4322 or kb|g.26006.CDS.1547 or kb|g.26006.CDS.6570

25. Acetyl-CoA:carbon-dioxide ligase (ADP-forming), EC 6.4.1.2
   ATP + Acetyl-CoA + H2CO3 ⇌ ADP + Phosphate + H+ + Malonyl-CoA  (cytosol_0)
   Genes: kb|g.26006.CDS.2902

26. Hexadecanoyl acyl carrier protein malonyl CoA C acyltransferasedecarboxylating oxoacyl and enoyl reducing, EC 1.3.1.9, 2.3.1.86
   NADH + H+ + (2E)-Hexadecenoyl-[acp] → NAD + hexadecanoyl-acp  (cytosol_0)
   Genes: kb|g.26006.CDS.6031

27. Tetradecanoyl acyl carrier protein malonyl CoA C acyltransferasedecarboxylating oxoacyl and enoyl reducing, EC 1.3.1.9, 2.3.1.86
   NADH + 2 H+ + (2E)-Tetradecenoyl-[acp] → NAD + Myristoyl-ACP  (cytosol_0)
   Genes: kb|g.26006.CDS.6031

28. Hexanoyl acyl carrier protein malonyl CoA C acyltransferasedecarboxylating oxoacyl and enoyl reducing, EC 1.3.1.9, 2.3.1.86
   NADH + H+ + (2E)-Hexenoyl-[acp] → NAD + Hexanoyl-ACP  (cytosol_0)
   Genes: kb|g.26006.CDS.6031

29. (3R)-3-Hydroxybutanoyl-[acyl-carrier-protein] hydro-lyase, EC 2.3.1.85, 2.3.1.86, 4.2.1.58
   D-3-Hydroxydodecanoyl-[acp] → (2E)-Dodecenoyl-[acp] + H2O  (cytosol_0)
   Genes: unknown gene

30. Dodecanoyl acyl carrier protein malonyl CoA C acyltransferasedecarboxylating oxoacyl and enoyl reducing, EC 1.3.1.9, 2.3.1.86
   NADH + 2 H+ + (2E)-Dodecenoyl-[acp] → NAD + Dodecanoyl-ACP  (cytosol_0)
   Genes: kb|g.26006.CDS.6031